Transport, Inner Membrane in an organism or community that the file does not name
Subsystem of TequiWA (maureencarey/paradigm), a genome-scale metabolic model of an organism or community that the file does not name. It holds 9 reactions and 3 genes.
The model file names no subsystems; reactions are grouped by the subsystem or pathway that their identifiers have in BiGG, VMH, KEGG or MetaCyc, so a group may be only a fragment of its pathway.

1. Salmochelin S4 transport via ABC system periplasm (SALCHS4abcpp)
   ATP [cytosol] + H2O [cytosol] + Salmochelin-S4 [cytosol] => ADP [cytosol] + H+ [cytosol] + Phosphate [cytosol] + Salmochelin-S4 [periplasm]
   Genes: BEWA_048890-t26_1-p1

2. Phosphatidylserine transport via ABC system (n-C14:0, periplasm) (PS140abcpp)
   ATP [cytosol] + H2O [cytosol] + Phosphatidylserine (ditetradecanoyl, n-C14:0) [cytosol] => ADP [cytosol] + H+ [cytosol] + Phosphate [cytosol] + Phosphatidylserine (ditetradecanoyl, n-C14:0) [periplasm]
   Genes: BEWA_021950-t26_1-p1

3. Phosphatidylserine transport via ABC system (n-C18:0, periplasm) (PS180abcpp)
   ATP [cytosol] + H2O [cytosol] + Phosphatidylserine (dioctadecanoyl, n-C18:0) [cytosol] => ADP [cytosol] + H+ [cytosol] + Phosphate [cytosol] + Phosphatidylserine (dioctadecanoyl, n-C18:0) [periplasm]
   Genes: BEWA_021950-t26_1-p1

4. Phosphatidylserine transport via ABC system (n-C14:1, periplasm) (PS141abcpp)
   ATP [cytosol] + H2O [cytosol] + Phosphatidylserine (ditetradec-7-enoyl, n-C14:1) [cytosol] => ADP [cytosol] + H+ [cytosol] + Phosphate [cytosol] + Phosphatidylserine (ditetradec-7-enoyl, n-C14:1) [periplasm]
   Genes: BEWA_021950-t26_1-p1

5. Phosphatidylserine transport via ABC system (n-C16:1, periplasm) (PS161abcpp)
   ATP [cytosol] + H2O [cytosol] + Phosphatidylserine (dihexadec-9-enoyl, n-C16:1) [cytosol] => ADP [cytosol] + H+ [cytosol] + Phosphate [cytosol] + Phosphatidylserine (dihexadec-9-enoyl, n-C16:1) [periplasm]
   Genes: BEWA_021950-t26_1-p1

6. Formate transport via diffusion (cytoplasm to periplasm) (FORtppi)
   Formate [cytosol] => Formate [periplasm]
   Genes: BEWA_034910-t26_1-p1

7. Phosphatidylserine transport via ABC system (n-C12:0, periplasm) (PS120abcpp)
   ATP [cytosol] + H2O [cytosol] + Phosphatidylserine (didodecanoyl, n-C12:0) [cytosol] => ADP [cytosol] + H+ [cytosol] + Phosphate [cytosol] + Phosphatidylserine (didodecanoyl, n-C12:0) [periplasm]
   Genes: BEWA_021950-t26_1-p1

8. Phosphatidylserine transport via ABC system (n-C16:0, periplasm) (PS160abcpp)
   ATP [cytosol] + H2O [cytosol] + Phosphatidylserine (dihexadecanoyl, n-C16:0) [cytosol] => ADP [cytosol] + H+ [cytosol] + Phosphate [cytosol] + Phosphatidylserine (dihexadecanoyl, n-C16:0) [periplasm]
   Genes: BEWA_021950-t26_1-p1

9. Phosphatidylserine transport via ABC system (n-C18:1, periplasm) (PS181abcpp)
   ATP [cytosol] + H2O [cytosol] + Phosphatidylserine (dioctadec-11-enoyl, n-C18:1) [cytosol] => ADP [cytosol] + H+ [cytosol] + Phosphate [cytosol] + Phosphatidylserine (dioctadec-11-enoyl, n-C18:1) [periplasm]
   Genes: BEWA_021950-t26_1-p1